BC03_26 (blhansen/GEM_method_review): Inositol phosphate metabolism
Organism: an organism or community that the file does not name
10 reactions and 15 genes.
The model file names no subsystems; reactions are grouped by the subsystem or pathway that their identifiers have in BiGG, VMH, KEGG or MetaCyc, so a group may be only a fragment of its pathway.

- ATP(4-) + 1-phosphatidyl-1D-myo-inositol(1-) => ADP(3-) + H+ + 1-phosphatidyl-1D-myo-inositol 4-phosphate(3-) in the nucleus. phosphatidylinositol 4-kinase, nuclear, no gene assigned.
- ATP(4-) + 1-phosphatidyl-1D-myo-inositol 4-phosphate(3-) => ADP(3-) + H+ + 1-phosphatidyl-1D-myo-inositol 3,4-bisphosphate(5-) in the nucleus. phosphatidylinositol 4-phosphate 3-kinase, nuclear, no gene assigned.
- ATP(4-) + 1-phosphatidyl-1D-myo-inositol 3,4-bisphosphate(5-) => ADP(3-) + H+ + 1-phosphatidyl-1D-myo-inositol 3,4,5-trisphosphate(7-) in the nucleus. phosphatidylinositol 3,4-bisphosphate 5-kinase, nuclear, no gene assigned.
- H2O + 5 H+ + 1-phosphatidyl-1D-myo-inositol 3,4,5-trisphosphate(7-) => 1-phosphatidyl-1D-myo-inositol 4,5-bisphosphate + phosphate in the nucleus. phosphatidylinositol-3,4,5-trisphosphate 3-phosphatase, nuclear, encoded by HGNC:9588.
- ATP(4-) + 1-phosphatidyl-1D-myo-inositol 4,5-bisphosphate => ADP(3-) + 6 H+ + 1-phosphatidyl-1D-myo-inositol 3,4,5-trisphosphate(7-) in the nucleus. phosphatidylinositol 4,5-bisphosphate 3-kinase, nuclear, no gene assigned.
- H2O + 1-phosphatidyl-1D-myo-inositol 4,5-bisphosphate => 5 H+ + 1-phosphatidyl-1D-myo-inositol 4-phosphate(3-) + phosphate in the nucleus. phosphatidylinositol-4,5-bisphosphate 5-phosphatase, nuclear, no gene assigned.
- H2O + 5 H+ + 1-phosphatidyl-1D-myo-inositol 3,4,5-trisphosphate(7-) => 1-phosphatidyl-1D-myo-inositol 4,5-bisphosphate + phosphate in the cytoplasm. phosphatidylinositol-3,4,5-trisphosphate 3-phosphatase, encoded by HGNC:9588.
- ATP(4-) + 1-phosphatidyl-1D-myo-inositol 4,5-bisphosphate => ADP(3-) + 6 H+ + 1-phosphatidyl-1D-myo-inositol 3,4,5-trisphosphate(7-) in the cytoplasm. phosphatidylinositol 4,5-bisphosphate 3-kinase, encoded by (HGNC:16977 and HGNC:8978) or (HGNC:30035 and HGNC:8978) or (HGNC:8975 and HGNC:8979) or (HGNC:8975 and HGNC:8980) or (HGNC:8975 and HGNC:8981) or (HGNC:8976 and HGNC:8979) or (HGNC:8976 and HGNC:8980) or (HGNC:8976 and HGNC:8981) or (HGNC:8977 and HGNC:8979) or (HGNC:8977 and HGNC:8980) or (HGNC:8977 and HGNC:8981).
- H2O + 1-phosphatidyl-1D-myo-inositol 4,5-bisphosphate => 5 H+ + 1-phosphatidyl-1D-myo-inositol 4-phosphate(3-) + phosphate in the cytoplasm. phosphatidylinositol-4,5-bisphosphate 5-phosphatase, encoded by HGNC:11503 or HGNC:11504 or HGNC:21474 or HGNC:6077 or HGNC:8108.
- H2O + 1-phosphatidyl-1D-myo-inositol 4-phosphate(3-) => 1-phosphatidyl-1D-myo-inositol(1-) + phosphate in the cytoplasm. phosphatidylinositol-4-phosphate 4-phosphatase, no gene assigned.

Genes: HGNC:9588, HGNC:16977, HGNC:8978, HGNC:30035, HGNC:8975, HGNC:8979, HGNC:8980, HGNC:8981, HGNC:8976, HGNC:8977, HGNC:11503, HGNC:11504, HGNC:21474, HGNC:6077, HGNC:8108